One subsystem of Model Exported from COBRA Toolbox (emilpaulitz/PCM), a genome-scale metabolic model of an organism or community that the file does not name: 36 reactions and 43 genes.

- Adenosine 5-triphosphate + Aspartate -> Adenosine 5-diphosphate + Aspartyl-4-phosphate in the chloroplast. ATP:L-aspartate 4-phosphotransferase (EC 2.7.2.4), encoded by ATAre_1_1G37640 or ATAre_1_3G11060 or ATAre_1_4G26820 or ATAre_1_5G21040. Rhea 23776, 23777; KEGG R00480; MetaNetX MNXR96085.
- Adenosine 5-triphosphate + H+, proton + N-Acetyl-L-glutamate <-> Adenosine 5-diphosphate + N-Acetyl-L-glutamate 5-phosphate in the chloroplast. ATP:N-acetyl-L-glutamate 5-phosphotransferase (EC 2.7.2.8), encoded by ATAre_1_3G52430. Rhea 14629, 14630; KEGG R02649; MetaNetX MNXR95256.
- NADP+ + Orthophosphate + H+, proton + N-Acetyl-L-glutamate 5-semialdehyde <-> NADPH + N-Acetyl-L-glutamate 5-phosphate in the chloroplast. N-acetyl-L-glutamate-5-semialdehyde:NADP+ 5-oxidoreductase (phosphrylating) (EC 1.2.1.38), encoded by ATAre_1_2G19430. Rhea 21588, 21589; KEGG R03443; MetaNetX MNXR95530.
- NADP+ + Orthophosphate + Aspartate 4-semialdehyde <-> NADPH + H+, proton + Aspartyl-4-phosphate in the chloroplast. L-Aspartate-4-semialdehyde:NADP+ oxidoreductase (phosphorylating) (EC 1.2.1.11), no gene assigned. Rhea 24284, 24285; KEGG R02291; MetaNetX MNXR96039.
- alpha-Ketoglutarate, 2-Oxoglutarate + H+, proton + L-Isoleucine <-> Glutamate + (S)-3-Methyl-2-oxopentanoic acid in the chloroplast. L-Isoleucine:2-oxoglutarate aminotransferase (EC 2.6.1.42), encoded by ATAre_1_3G44870. Rhea 24801, 24802; KEGG R02199; MetaNetX MNXR198610.
- alpha-Ketoglutarate, 2-Oxoglutarate + Aspartate <-> Glutamate + Oxaloacetate in the chloroplast. L-Aspartate:2-oxoglutarate aminotransferase (EC 2.6.1.1), encoded by ATAre_1_2G21560 or ATAre_1_4G38550. Rhea 21824, 21825; KEGG R00355; MetaNetX MNXR192556.
- alpha-Ketoglutarate, 2-Oxoglutarate + Phenylalanine <-> Glutamate + Phenylpyruvate in the chloroplast. L-Phenylalanine:2-oxoglutarate aminotransferase (EC 2.6.1.1, 2.6.1.9), encoded by ATAre_1_2G21560 or ATAre_1_4G38550. Rhea 25152, 25153; KEGG R00694; MetaNetX MNXR126234.
- alpha-Ketoglutarate, 2-Oxoglutarate + L-Leucine <-> Glutamate + 4-Methyl-2-oxopentanoate in the chloroplast. L-Leucine:2-oxoglutarate aminotransferase (EC 2.6.1.42), encoded by ATAre_1_3G44870. Rhea 18321, 18322; KEGG R01090; MetaNetX MNXR192685.
- alpha-Ketoglutarate, 2-Oxoglutarate + L-Valine <-> Glutamate + 3-Methyl-2-oxobutanoate in the chloroplast. L-Valine:2-oxoglutarate aminotransferase (EC 2.6.1.42), encoded by ATAre_1_3G44870. Rhea 24813, 24814; KEGG R01214; MetaNetX MNXR96230.
- Glutamate + H+, proton + N-Acetylornithine -> L-Ornithine + N-Acetyl-L-glutamate in the chloroplast. N2-Acetyl-L-ornithine:L-glutamate N-acetyltransferase (EC 2.3.1.35), no gene assigned. Rhea 15349, 15350; KEGG R02282; MetaNetX MNXR102221.
- [FA0705] CoA 2:0 [Acetyl coenzyme A] + Glutamate + H+, proton <-> CoA + N-Acetyl-L-glutamate in the chloroplast. acetyl-CoA:L-glutamate N-acetyltransferase (EC 2.3.1.1), encoded by At2g37500 or At4g37670 or At2g22910. Rhea 24292, 24293; KEGG R00259; MetaNetX MNXR190531.
- alpha-Ketoglutarate, 2-Oxoglutarate + H+, proton + N-Acetylornithine <-> Glutamate + N-Acetyl-L-glutamate 5-semialdehyde in the chloroplast. N2-Acetyl-L-ornithine:2-oxoglutarate aminotransferase (EC 2.6.1.11), encoded by ATAre_1_1G71460. Rhea 18049, 18050; KEGG R02283; MetaNetX MNXR95388.
- H2O, water + [FA0705] CoA 2:0 [Acetyl coenzyme A] + 3-Methyl-2-oxobutanoate -> CoA + H+, proton + alpha-Isopropylmalate in the chloroplast. acetyl-CoA:3-methyl-2-oxobutanoate C-acetyltransferase (thioester-hydrolysing, carboxymethyl-forming); (EC 2.3.3.13), encoded by ATAre_1_1G27050 or ATAre_1_1G65250 or ATAre_1_5G29550 or ATAre_1_5G29560. Rhea 21524, 21525; KEGG R01213; MetaNetX MNXR188277.
- 2 H+, proton + alpha-Isopropylmalate <-> H2O, water + 2-Isopropylmaleate in the chloroplast. 2-Isopropylmalate hydro-lyase (EC 4.2.1.33), encoded by ATAre_1_2G41330 and ATAre_1_4G20310. Rhea 16293, 16294; KEGG R03968; MetaNetX MNXR195472.
- H2O, water + [FA0705] CoA 2:0 [Acetyl coenzyme A] + Oxaloacetate -> CoA + H+, proton + Citrate in the chloroplast. acetyl-CoA:oxaloacetate C-acetyltransferase (thioester-hydrolysing) (EC 2.3.3.1, 2.3.3.3, 2.3.3.5, 2.3.3.16), no gene assigned. Rhea 16845, 16846; KEGG R00351; MetaNetX MNXR190844.
- 2 H+, proton + (2R,3S)-3-Isopropylmalate <-> H2O, water + 2-Isopropylmaleate in the chloroplast. 3-Isopropylmalate hydro-lyase (EC 4.2.1.33), encoded by ATAre_1_2G41330 and ATAre_1_4G20310. Rhea 10676, 10677; KEGG R04001; MetaNetX MNXR195474.
- Citrate <-> H2O, water + cis-Aconitate in the chloroplast. citrate hydro-lyase (cis-aconitate-forming) (EC 4.2.1.3), encoded by ATAre_1_2G13480. Rhea 10228, 10229; KEGG R01325; MetaNetX MNXR154367.
- Isocitrate <-> H2O, water + cis-Aconitate in the chloroplast. isocitrate hydro-lyase (cis-aconitate-forming) (EC 4.2.1.3), encoded by ATAre_1_2G13480. KEGG R01900; MetaNetX MNXR191427.
- (R)-2,3-dihydroxy-3-methylbutanoate <-> H2O, water + 3-Methyl-2-oxobutanoate in the chloroplast. (R)-2,3-Dihydroxy-3-methylbutanoate hydro-lyase (EC 4.2.1.9), encoded by ATAre_1_3G32980. Rhea 20936, 20937; KEGG R04441; MetaNetX MNXR97358.
- H2O, water + 2-Methylmaleate -> D-erythro-3-Methylmalate in the chloroplast. 2-methylmaleate hydratase; (EC 4.2.1.35), encoded by GRMZM5G840002_T02.CDS or GRMZM2G370852_T03.CDS or GRMZM2G010044_T01.CDS or GRMZM2G370852_T01.CDS or GRMZM5G840002_T03.CDS or GRMZM5G840002_T01.CDS. Rhea 42424, 42425; KEGG R03898; MetaNetX MNXR153206. Evidence and GPR from Uniprot or BRENDA
- NADH + CO2, carbon dioxide + 2 H+, proton + 2-Oxobutanoate <-> NAD+ + D-erythro-3-Methylmalate in the chloroplast. (2R,3S)-3-methylmalate:NAD+ oxidoreductase (EC 1.1.1.85), encoded by At5g14200 or At1g31180 or At1g80560. Rhea 32715, 32716; KEGG R00994; MetaNetX MNXR106779.
- H2O, water + Pyruvate + [FA0705] CoA 2:0 [Acetyl coenzyme A] + H+, proton -> CoA + (R)-2-Methylmalate in the chloroplast. rxn05109 (EC 2.3.3.21), encoded by unknown gene. Rhea 19045, 19046; KEGG R07399; MetaNetX MNXR149906. Evidence and GPR from Uniprot or BRENDA
- (R)-2-Methylmalate -> H2O, water + 2-Methylmaleate in the chloroplast. (R)-2-methylmalate hydro-lyase (2-methylmaleate-forming) (EC 4.2.1.35), encoded by GRMZM5G840002_T02.CDS or GRMZM2G010044_T03.CDS or GRMZM2G370852_T01.CDS or GRMZM2G010044_T02.CDS or GRMZM2G370852_T03.CDS or GRMZM2G010044_T01.CDS or GRMZM2G010044_T04.CDS or GRMZM5G840002_T03.CDS or GRMZM5G840002_T01.CDS. Rhea 22332, 22333; KEGG R03896; MetaNetX MNXR148444. Evidence and GPR from Uniprot or BRENDA
- H2O, water + N-Acetylornithine -> Acetate + L-Ornithine + H+, proton in the chloroplast. N2-acetyl-L-ornithine amidohydrolase (EC 3.5.1.14, 3.5.1.16), encoded by Potri.001G143200 or Potri.003G091100. Rhea 15941, 15942; KEGG R00669; MetaNetX MNXR95377. Evidence and GPR from Uniprot or BRENDA
- NAD+ + H+, proton + (2R,3S)-3-Isopropylmalate -> NADH + (2S)-2-Isopropyl-3-oxosuccinate in the chloroplast. (2R,3S)-3-isopropylmalate:NAD+ oxidoreductase (EC 1.1.1.85), encoded by ATAre_1_1G71420. Rhea 10892, 10893; KEGG R04426; MetaNetX MNXR100878.
- (2S)-2-Isopropyl-3-oxosuccinate -> CO2, carbon dioxide + H+, proton + 4-Methyl-2-oxopentanoate in the chloroplast. 2-Oxo-4-methyl-3-carboxypentanoate decarboxylation (EC 1.1.1.85), encoded by ATAre_1_1G71420. Rhea 25078, 25079; KEGG R01652; MetaNetX MNXR102180.
- NADP+ + (R)-2,3-dihydroxy-3-methylbutanoate <-> NADPH + H+, proton + 3-Hydroxy-3-methyl-2-oxobutanoic acid in the chloroplast. (R)-2,3-Dihydroxy-3-methylbutanoate:NADP+ oxidoreductase (isomerizing) (EC 1.1.1.86), encoded by ATAre_1_3G53410. Rhea 31139, 31140; KEGG R04440; MetaNetX MNXR100904.
- NADP+ + (R)-2,3-Dihydroxy-3-methylpentanoate <-> NADPH + H+, proton + (R)-3-Hydroxy-3-methyl-2-oxopentanoate in the chloroplast. (R)-2,3-Dihydroxy-3-methylpentanoate:NADP+ oxidoreductase (isomerizing) (EC 1.1.1.86), encoded by ATAre_1_3G53410. KEGG R05068; MetaNetX MNXR188296.
- Pyruvate + 2 H+, proton + 2-Oxobutanoate -> CO2, carbon dioxide + (S)-2-Aceto-2-hydroxybutanoate in the chloroplast. pyruvate:2-oxobutanoate acetaldehydetransferase (decarboxylating) (EC 2.2.1.6), encoded by ATAre_1_3G43800. Rhea 27654, 27655; KEGG R08648; MetaNetX MNXR151587.
- (S)-2-Aceto-2-hydroxybutanoate <-> (R)-3-Hydroxy-3-methyl-2-oxopentanoate in the chloroplast. (S)-2-Aceto-2-hydroxybutanoate:NADP+ oxidoreductase (isomerizing) (EC 1.1.1.86), encoded by ATAre_1_3G53410. Rhea 25404, 25405; KEGG R05069; MetaNetX MNXR191966.
- NADP+ + Isocitrate <-> NADPH + CO2, carbon dioxide + alpha-Ketoglutarate, 2-Oxoglutarate in the chloroplast. Isocitrate:NADP+ oxidoreductase (decarboxylating) (EC 1.1.1.42), no gene assigned. KEGG R00267; MetaNetX MNXR191121.
- NAD+ + CoA + alpha-Ketoglutarate, 2-Oxoglutarate -> NADH + CO2, carbon dioxide + Succinyl-CoA in the chloroplast. 2-oxoglutarate:NAD+ 2-oxidoreductase (CoA-succinylating); (EC 1.2.1.105), encoded by GRMZM2G152958_T02.CDS or GRMZM2G152958_T01.CDS or GRMZM2G145595_T02.CDS or GRMZM2G145595_T01.CDS or GRMZM2G073774_T01.CDS. Rhea 27786, 27787; KEGG R08549; MetaNetX MNXR190634. Evidence and GPR from Uniprot or BRENDA
- Citrate <-> Isocitrate in the chloroplast. citrate hydroxymutase (EC 4.2.1.3), encoded by ATAre_1_2G13480. KEGG R01324; MetaNetX MNXR191571.
- (2R,3S)-3-Isopropylmalate <-> alpha-Isopropylmalate in the chloroplast. (2R,3S)-3-isopropylmalate hydro-lyase (2-isopropylmaleate-forming) (EC 4.2.1.33), encoded by ATAre_1_2G41330 and ATAre_1_4G20310. Rhea 32287, 32288; KEGG R10170; MetaNetX MNXR113536.
- (R)-2,3-Dihydroxy-3-methylpentanoate -> H2O, water + (S)-3-Methyl-2-oxopentanoic acid in the chloroplast. (R)-2,3-Dihydroxy-3-methylpentanoate hydro-lyase (EC 4.2.1.9), encoded by ATAre_1_3G32980. Rhea 27694, 27695; KEGG R05070; MetaNetX MNXR198617.
- NAD+ + (2R,3S)-3-Isopropylmalate -> NADH + CO2, carbon dioxide + 4-Methyl-2-oxopentanoate in the chloroplast. (2R,3S)-3-isopropylmalate:NAD+ oxidoreductase (EC 1.1.1.85), encoded by ATAre_1_1G71420. Rhea 32271, 32272; KEGG R10052; MetaNetX MNXR113436.

Subsystem: 2-Oxocarboxylic acid metabolism